Alanine, aspartate and glutamate metabolism in an organism or community that the file does not name
Subsystem of Model Exported from COBRA Toolbox (emilpaulitz/PCM), a genome-scale metabolic model of an organism or community that the file does not name. It holds 20 reactions and 38 genes.

1. N6-(1,2-dicarboxyethyl)AMP AMP-lyase (fumarate-forming), EC 4.3.2.2
   adenylo-succinate -> Adenosine 5-monophosphate + Fumarate  (chloroplast)
   Genes: ATAre_1_1G41030 or ATAre_1_4G25660

2. 2-(Nomega-L-arginino)succinate arginine-lyase (fumarate-forming), EC 4.3.2.1
   N-(L-Arginino)succinate <-> L-Arginine + 2 H+, proton + Fumarate  (chloroplast)
   Genes: ATAre_1_5G19120

3. L-glutamate:NAD+ oxidoreductase (transaminating), EC 1.4.1.14
   NADH + alpha-Ketoglutarate, 2-Oxoglutarate + Glutamine + H+, proton -> NAD+ + 2 Glutamate  (chloroplast)
   Genes: ATAre_1_5G51380

4. L-Aspartate:2-oxoglutarate aminotransferase, EC 2.6.1.1
   alpha-Ketoglutarate, 2-Oxoglutarate + Aspartate <-> Glutamate + Oxaloacetate  (chloroplast)
   Genes: ATAre_1_2G21560 or ATAre_1_4G38550

5. 5-phosphoribosylamine:diphosphate phospho-alpha-D-ribosyltransferase (glutamate-amidating), EC 2.4.2.14
   Diphosphate, Pyrophosphate + Glutamate + 5-phospho-beta-D-ribosylaminium <-> H2O, water + Glutamine + 5-Phosphoribosyl 1-pyrophosphate  (chloroplast)
   Genes: ATAre_1_2G16350 or ATAre_1_4G41440 or ATAre_1_4G45370

6. L-glutamine amidohydrolase, EC 1.4.7.1, 2.6.1.85, 6.3.4.2, 6.3.5.5
   H2O, water + Glutamine -> Ammonia + Glutamate  (chloroplast)
   Genes: ATAre_1_2G27540 or ATAre_1_2G39450 or ATAre_1_5G13010 or ATAre_1_5G51380

7. L-glutamate:NADP+ oxidoreductase (deaminating), EC 1.4.1.13, 1.4.1.3, 1.4.1.4
   H2O, water + NADP+ + Glutamate <-> NADPH + Ammonia + alpha-Ketoglutarate, 2-Oxoglutarate + H+, proton  (chloroplast)
   Genes: P28998
   Note: Imported from aragem model, gpr from Uniprot

8. L-glutamate:NADP+ oxidoreductase (transaminating), EC 1.4.1.13
   NADPH + alpha-Ketoglutarate, 2-Oxoglutarate + Glutamine + H+, proton -> NADP+ + 2 Glutamate  (chloroplast)
   Genes: ATAre_1_5G51380

9. L-glutamate:NAD+ oxidoreductase (deaminating), EC 1.4.1.14, 1.4.1.2, 1.4.1.3
   H2O, water + NAD+ + Glutamate <-> NADH + Ammonia + alpha-Ketoglutarate, 2-Oxoglutarate + H+, proton  (chloroplast)
   Genes: At5g53460
   Note: Imported from aragem model, gpr from Uniprot

10. 4-aminobutanoate:2-oxoglutarate aminotransferase, EC 2.6.1.19
   alpha-Ketoglutarate, 2-Oxoglutarate + H+, proton + 4-Aminobutanoate <-> Glutamate + Succinate semialdehyde  (chloroplast)
   Genes: Potri.016G018500 or Potri.006G020900
   Note: Evidence and GPR from Uniprot or BRENDA

11. L-glutamate 1-carboxy-lyase (4-aminobutanoate-forming), EC 4.1.1.15
   Glutamate + H+, proton -> CO2, carbon dioxide + 4-Aminobutanoate  (chloroplast)
   Genes: Potri.T059300 or Potri.010G100500 or Potri.T059200 or Potri.008G141100 or Potri.004G075300 or Potri.004G075200 or Potri.012G039000
   Note: Evidence and GPR from Uniprot or BRENDA

12. carbon-dioxide:ammonia ligase (ADP-forming,carbamate-phosphorylating), EC 6.3.4.16
   H2O, water + 2 Adenosine 5-triphosphate + CO2, carbon dioxide + Ammonia -> 2 Adenosine 5-diphosphate + Orthophosphate + 3 H+, proton + Carbamoyl phosphate  (chloroplast)
   Genes: At1g29900
   Note: Imported from aragem model, gpr from Uniprot

13. succinate-semialdehyde:NAD+ oxidoreductase, EC 1.2.1.16, 1.2.1.24
   H2O, water + NAD+ + Succinate semialdehyde -> NADH + H+, proton + Succinate  (chloroplast)
   Genes: Potri.016G102000 or Potri.010G174000 or Potri.008G081900
   Note: Evidence and GPR from Uniprot or BRENDA

14. L-Aspartic acid:oxygen oxidoreductase (deaminating), EC 1.4.3.16
   H2O, water + O2, oxygen + Aspartate -> Ammonia + Hydrogen peroxide + Oxaloacetate  (chloroplast)
   Genes: ATAre_1_5G22470

15. Asp aminotransferase, EC 2.6.1.12
   Oxaloacetate + L-Alanine <-> Pyruvate + Aspartate  (chloroplast)
   Genes: ATAre_1_2G21560 or ATAre_1_4G38550

16. L-Citrulline:L-aspartate ligase (AMP-forming), EC 6.3.4.5
   Adenosine 5-triphosphate + Aspartate + L-Citrulline -> Diphosphate, Pyrophosphate + Adenosine 5-monophosphate + N-(L-Arginino)succinate  (chloroplast)
   Genes: ATAre_1_4G31470

17. L-aspartate:L-glutamine amido-ligase (AMP-forming), EC 6.3.5.4
   H2O, water + Adenosine 5-triphosphate + Aspartate + Glutamine -> Diphosphate, Pyrophosphate + Adenosine 5-monophosphate + Glutamate + H+, proton + L-Asparagine  (chloroplast)

18. L-asparagine amidohydrolase, EC 3.5.1.1, 3.5.1.38, 3.5.5.4
   H2O, water + L-Asparagine -> Ammonia + Aspartate  (chloroplast)
   Genes: Potri.004G199600 or Potri.006G207700 or Potri.009G161001 or Potri.016G074200 or Potri.002G122900 or Potri.014G080600 or Potri.012G063400 or Potri.014G022900
   Note: Evidence and GPR from Uniprot or BRENDA

19. 2-oxoglutaramate amidohydrolase, EC 3.5.1.111, 3.5.1.3
   H2O, water + 2-Oxoglutaramate -> Ammonia + alpha-Ketoglutarate, 2-Oxoglutarate + H+, proton  (chloroplast)
   Genes: At5g12040
   Note: Imported from aragem model, gpr from Uniprot

20. 2-oxosuccinamate amidohydrolase, EC 3.5.1.3
   H2O, water + 2-Oxosuccinamate -> Ammonia + Oxaloacetate + H+, proton  (chloroplast)
   Genes: At5g12040
   Note: Imported from aragem model, gpr from Uniprot

Genes: ATAre_1_5G51380, ATAre_1_2G27540, ATAre_1_2G39450, ATAre_1_5G13010, ATAre_1_2G21560, ATAre_1_4G38550, ATAre_1_5G22470, ATAre_1_2G16350, ATAre_1_4G41440, ATAre_1_4G45370, ATAre_1_1G41030, ATAre_1_4G25660, ATAre_1_5G19120, ATAre_1_4G31470, At1g29900, P28998, At5g12040, At5g53460, Potri.004G199600, Potri.006G207700, Potri.009G161001, Potri.016G074200, Potri.002G122900, Potri.014G080600, Potri.012G063400, Potri.014G022900, Potri.016G102000, Potri.010G174000, Potri.008G081900, Potri.016G018500, Potri.006G020900, Potri.T059300, Potri.010G100500, Potri.T059200, Potri.008G141100, Potri.004G075300, Potri.004G075200, Potri.012G039000